AGORA2 Burkholderia cenocepacia PC184: Taurine and hypotaurine metabolism
Organism: Burkholderia cenocepacia PC184
3 reactions and 6 genes.

reaction | equation | compartment | EC | gene rule | PMID
LCYSTCBOXL: 3-Sulfoalanine Carboxy-Lyase | L-cysteate(1-) + H+ → CO2 + Taurine | cytosol | 4.1.1.15, 4.1.1.29 | BCPG_RS18770 or BCPG_RS12360 or WP_034174855.1 | -
TAUAT: L-arginine:taurine amidinotransferase | L-arginine + Taurine ⇌ Ornithine + Taurocyamine | cytosol | - | BCPG_RS12890 or WP_012328950.1 | -
r0381: Hypotaurine:NAD+ Oxidoreductase | H2O + Hypotaurine + NAD+ ⇌ H+ + NADH + Taurine | cytosol | - | WP_006477575.1 | -

Genes: BCPG_RS18770, BCPG_RS12360, WP_034174855.1, BCPG_RS12890, WP_012328950.1, WP_006477575.1